MetaCyc:pentose phosphate pathway (non-oxidative branch) I in an organism or community that the file does not name
Subsystem of Model Exported from COBRA Toolbox (emilpaulitz/PCM), a genome-scale metabolic model of an organism or community that the file does not name. It holds 8 reactions and 4 genes.

- D-Fructose 6-phosphate + Glyceraldehyde 3-phosphate + 0.173307 prot_G00465 => 2 H+, proton + Xylulose 5-phosphate + Erythrose 4-phosphate in the chloroplast. D-Fructose 6-phosphate:D-glyceraldehyde-3-phosphate glycolaldehyde transferase (EC 2.2.1.1), encoded by ATYo_0_2G43730.
- 2 H+, proton + Xylulose 5-phosphate + Erythrose 4-phosphate + 0.173307 prot_G00465 => D-Fructose 6-phosphate + Glyceraldehyde 3-phosphate in the chloroplast. D-Fructose 6-phosphate:D-glyceraldehyde-3-phosphate glycolaldehyde transferase (reversible) (EC 2.2.1.1), encoded by ATYo_0_2G43730.
- D-Fructose 6-phosphate + Glyceraldehyde 3-phosphate + 0.173354 prot_G00918 => 2 H+, proton + Xylulose 5-phosphate + Erythrose 4-phosphate in the chloroplast. D-Fructose 6-phosphate:D-glyceraldehyde-3-phosphate glycolaldehyde transferase (EC 2.2.1.1), encoded by ATYo_0_3G55460.
- 2 H+, proton + Xylulose 5-phosphate + Erythrose 4-phosphate + 0.173354 prot_G00918 => D-Fructose 6-phosphate + Glyceraldehyde 3-phosphate in the chloroplast. D-Fructose 6-phosphate:D-glyceraldehyde-3-phosphate glycolaldehyde transferase (reversible) (EC 2.2.1.1), encoded by ATYo_0_3G55460.
- D-Fructose 6-phosphate + Erythrose 4-phosphate + 0.496251 prot_G01497 => 2 H+, proton + Glyceraldehyde 3-phosphate + Sedoheptulose 7-phosphate in the chloroplast. sedoheptulose-7-phosphate:D-glyceraldehyde-3-phosphate glyceronetransferase (reversible) (EC 2.2.1.2), encoded by ATYo_0_5G21180.
- 2 H+, proton + Glyceraldehyde 3-phosphate + Sedoheptulose 7-phosphate + 0.851261 prot_G01497 => D-Fructose 6-phosphate + Erythrose 4-phosphate in the chloroplast. sedoheptulose-7-phosphate:D-glyceraldehyde-3-phosphate glyceronetransferase (EC 2.2.1.2), encoded by ATYo_0_5G21180.
- Xylulose 5-phosphate + 0.000975235 prot_G01459 => Ribulose 5-phosphate in the chloroplast. D-Ribulose-5-phosphate 3-epimerase (reversible) (EC 5.1.3.1), encoded by ATYo_0_5G60060.
- Ribulose 5-phosphate + 0.000975235 prot_G01459 => Xylulose 5-phosphate in the chloroplast. D-Ribulose-5-phosphate 3-epimerase (EC 5.1.3.1), encoded by ATYo_0_5G60060.

Genes: ATYo_0_2G43730, ATYo_0_3G55460, ATYo_0_5G60060, ATYo_0_5G21180